One subsystem of Methylacidiphylum fumariolicum Pic - GEMv1.0.2 (asaldivar93/teaching_m_models), a genome-scale metabolic model of an organism or community that the file does not name: 21 reactions and 14 genes.
The model file names no subsystems; reactions are grouped by the subsystem or pathway that their identifiers have in BiGG, VMH, KEGG or MetaCyc, so a group may be only a fragment of its pathway.

1. Phosphopentomutase, EC 5.4.2.7
   alpha-D-ribose-1-phosphate <-> α-D-ribose 5-phosphate  (cytosol)
   Genes: KZZ20_RS04575

2. Mannose-6-phosphate isomerase, EC 5.3.1.8
   beta-D-fructofuranose 6-phosphate <-> D-mannopyranose 6-phosphate  (cytosol)
   Genes: KZZ20_RS01760

3. Phosphomannomutase, EC 5.4.2.8
   D-mannopyranose 6-phosphate <-> alpha-D-mannose 1-phosphate  (cytosol)

4. Glycerol kinase, EC 2.7.1.30
   ATP + glycerol <-> ADP + sn-glycerol 3-phosphate + H+  (cytosol)
   Genes: glpK [KZZ20_RS10090]

5. Arabinose-5-phosphate isomerase, EC 5.3.1.13
   D-ribulose 5-phosphate <-> aldehydo-D-arabinose 5-phosphate  (cytosol)
   Genes: KZZ20_RS03340

6. Tagatose-bisphosphate aldolase, EC 4.1.2.40
   D-tagatofuranose 1,6-bisphosphate <-> glycerone phosphate + D-glyceraldehyde 3-phosphate  (cytosol)
   Genes: KZZ20_RS01160

7. Glycerol-3-phosphate dehydrogenase (NADP), EC 1.1.1.94
   glycerone phosphate + NADPH + H+ -> sn-glycerol 3-phosphate + NADP+  (cytosol)
   Genes: KZZ20_RS00685

8. Deoxyribose-phosphate aldolase, EC 4.1.2.4
   2-deoxy-D-ribose 5-phosphate <-> acetaldehyde + D-glyceraldehyde 3-phosphate  (cytosol)
   Genes: deoC [KZZ20_RS06095]

9. Aldehyde dehydrogenase (acetaldehyde, NAD), EC 1.2.1.3
   acetaldehyde + NAD+ + H2O -> acetate + NADH + 2 H+  (cytosol)
   Genes: KZZ20_RS10905 or KZZ20_RS00105

10. 2-methylcitrate dehydratase, EC 4.2.1.35
   (R)-citramalate <-> H2O + citraconate  (cytosol)
   Genes: KZZ20_RS07030

11. Phosphoglycolate phosphatase, EC 3.1.3.18
   2-phosphoglycolate + H2O -> glycolate + phosphate  (cytosol)
   Genes: KZZ20_RS03590

12. Dihydroxyacetone phosphotransferase, EC 2.7.1.121
   dihydroxyacetone + phosphoenolpyruvate -> glycerone phosphate + pyruvate  (cytosol)

13. Phosphopentomutase 2 (deoxyribose), EC 5.4.2.7
   2-deoxy-alpha-D-ribose 1-phosphate <-> 2-deoxy-D-ribose 5-phosphate  (cytosol)

14. Amylomaltase (maltotetraose), EC 2.4.1.25
   alpha-D-glucopyranose + maltopentaose -> maltose + maltotetraose  (cytosol)
   Genes: KZZ20_RS02415 Closed in the default model.

15. Amylomaltase (maltotriose), EC 2.4.1.25
   alpha-D-glucopyranose + maltotetraose -> maltose + maltotriose  (cytosol)
   Genes: KZZ20_RS02415 Closed in the default model.

16. Maltodextrin glucosidase (maltotriose), EC 3.2.1.20
   maltotriose + H2O -> alpha-D-glucopyranose + maltose  (cytosol)
   Genes: treS [KZZ20_RS07175] Closed in the default model.

17. Amylomaltase (maltopentaose), EC 2.4.1.25
   alpha-D-glucopyranose + maltohexaose -> maltopentaose + maltose  (cytosol)
   Genes: KZZ20_RS02415

18. Gamma glutamyl putrescine synthase, EC 6.3.1.11
   ATP + L-glutamate + Putrescine -> ADP + Gamma-glutamyl-putrescine + H+ + phosphate  (cytosol)

19. Gamma glutamyl putrescine oxidase
   Gamma-glutamyl-putrescine + H2O + dioxygen -> gamma-glutamyl-gamma-butyraldehyde + hydrogen peroxide + ammonium  (cytosol)

20. Gamma-glutamyl-gamma aminobutyric acid dehydrogenase, EC 1.2.1.99
   gamma-glutamyl-gamma-butyraldehyde + H2O + NADP+ -> Gamma-glutamyl-gamma aminobutyric acid + 2 H+ + NADPH  (cytosol)

21. Gamma-glutamyl-gamma-aminobutyric acid hydrolase, EC 3.5.1.94
   Gamma-glutamyl-gamma aminobutyric acid + H2O -> 4-aminobutanoate + L-glutamate  (cytosol)
   Genes: KZZ20_RS09600

Genes: KZZ20_RS04575, KZZ20_RS02415, KZZ20_RS01760, KZZ20_RS10905, KZZ20_RS00105, glpK, deoC, KZZ20_RS03340, KZZ20_RS01160, KZZ20_RS00685, KZZ20_RS07030, treS, KZZ20_RS09600, KZZ20_RS03590

Subsystem: Alternate Carbon Metabolism